Transport, extracellular in an organism or community that the file does not name
Subsystem of iEint (maureencarey/paradigm), a genome-scale metabolic model of an organism or community that the file does not name. It holds 55 reactions and 4 genes.
The model file names no subsystems; reactions are grouped by the subsystem or pathway that their identifiers have in BiGG, VMH, KEGG or MetaCyc, so a group may be only a fragment of its pathway.

1. Ergosterol reversible transport (ERGSTt)
   Ergosterol [extracellular] => Ergosterol [cytoplasm]

2. Zymosterol reversible transport (ZYMSTt)
   Zymosterol [extracellular] => Zymosterol [cytoplasm]

3. CAATPS
   ATP [cytoplasm] + 2 Calcium [cytoplasm] + H2O [cytoplasm] => ADP [cytoplasm] + 2 Calcium [extracellular] + H+ [extracellular] + Phosphate [cytoplasm]

4. Aminophospholipid translocase (pe1801829Z12Z), extracellular (PE1801829Z12Zt)
   ATP [cytoplasm] + H2O [cytoplasm] + Phosphatidylethanolamine (18:0/18:2(9Z,12Z)) [cytoplasm] => ADP [cytoplasm] + H+ [cytoplasm] + Phosphatidylethanolamine (18:0/18:2(9Z,12Z)) [extracellular] + Phosphate [cytoplasm]

5. Aminophospholipid translocase (pe18111Z1829Z12Z), extracellular (PE18111Z1829Z12Zt)
   ATP [cytoplasm] + H2O [cytoplasm] + Phosphatidylethanolamine (18:1(11Z)/18:2(9Z,12Z)) [cytoplasm] => ADP [cytoplasm] + H+ [cytoplasm] + Phosphatidylethanolamine (18:1(11Z)/18:2(9Z,12Z)) [extracellular] + Phosphate [cytoplasm]

6. Aminophospholipid translocase (pe18111Z1835Z9Z12Z), extracellular (PE18111Z1835Z9Z12Zt)
   ATP [cytoplasm] + H2O [cytoplasm] + Phosphatidylethanolamine (18:1(11Z)/18:3(5Z,9Z,12Z)) [cytoplasm] => ADP [cytoplasm] + H+ [cytoplasm] + Phosphatidylethanolamine (18:1(11Z)/18:3(5Z,9Z,12Z)) [extracellular] + Phosphate [cytoplasm]

7. Aminophospholipid translocase (pe1819Z1819Z), extracellular (PE1819Z1819Zt)
   ATP [cytoplasm] + H2O [cytoplasm] + Phosphatidylethanolamine (18:1(9Z)/18:1(9Z)) [cytoplasm] => ADP [cytoplasm] + H+ [cytoplasm] + Phosphatidylethanolamine (18:1(9Z)/18:1(9Z)) [extracellular] + Phosphate [cytoplasm]

8. Aminophospholipid translocase (pe1819Z1845Z9Z12Z15Z), extracellular (PE1819Z1845Z9Z12Z15Zt)
   ATP [cytoplasm] + H2O [cytoplasm] + Phosphatidylethanolamine (18:1(9Z)/18:4(5Z,9Z,12Z,15Z)) [cytoplasm] => ADP [cytoplasm] + H+ [cytoplasm] + Phosphatidylethanolamine (18:1(9Z)/18:4(5Z,9Z,12Z,15Z)) [extracellular] + Phosphate [cytoplasm]

9. Aminophospholipid translocase (pgp18111Z160), extracellular (PGP18111Z160t)
   ATP [cytoplasm] + H2O [cytoplasm] + Phosphatidylglycerophosphate (1-(11Z)-octadecenoyl,2-hexadecanoyl, 18:1(11Z)/16:0) [cytoplasm] => ADP [cytoplasm] + H+ [cytoplasm] + Phosphatidylglycerophosphate (1-(11Z)-octadecenoyl,2-hexadecanoyl, 18:1(11Z)/16:0) [extracellular] + Phosphate [cytoplasm]

10. Fecosterol reversible transport (FECOSTt)
   Fecosterol [extracellular] => Fecosterol [cytoplasm]

11. Peptide transport in via proton symport (PEPDt3)
   H+ [extracellular] + Peptide [extracellular] => H+ [cytoplasm] + Peptide [cytoplasm]

12. Aminophospholipid translocase (pail1819Z160), extracellular (PAIL1819Z160t)
   ATP [cytoplasm] + H2O [cytoplasm] + 1-Phosphatidyl-D-myo-inositol (1-(9Z)-octadecenoyl,2-hexadecanoyl, 18:1(9Z)/16:0) [cytoplasm] => ADP [cytoplasm] + H+ [cytoplasm] + 1-Phosphatidyl-D-myo-inositol (1-(9Z)-octadecenoyl,2-hexadecanoyl, 18:1(9Z)/16:0) [extracellular] + Phosphate [cytoplasm]

13. Aminophospholipid translocase (pe1801819Z), extracellular (PE1801819Zt)
   ATP [cytoplasm] + H2O [cytoplasm] + Phosphatidylethanolamine (18:0/18:1(9Z)) [cytoplasm] => ADP [cytoplasm] + H+ [cytoplasm] + Phosphatidylethanolamine (18:0/18:1(9Z)) [extracellular] + Phosphate [cytoplasm]

14. Aminophospholipid translocase (pe1819Z1829Z12Z), extracellular (PE1819Z1829Z12Zt)
   ATP [cytoplasm] + H2O [cytoplasm] + Phosphatidylethanolamine (18:1(9Z)/18:2(9Z,12Z)) [cytoplasm] => ADP [cytoplasm] + H+ [cytoplasm] + Phosphatidylethanolamine (18:1(9Z)/18:2(9Z,12Z)) [extracellular] + Phosphate [cytoplasm]

15. Aminophospholipid translocase (pg18111Z160), extracellular (PG18111Z160t)
   ATP [cytoplasm] + H2O [cytoplasm] + Phosphatidylglycerol (1-(11Z)-octadecenoyl,2-hexadecanoyl, 18:1(11Z)/16:0) [cytoplasm] => ADP [cytoplasm] + H+ [cytoplasm] + Phosphatidylglycerol (1-(11Z)-octadecenoyl,2-hexadecanoyl, 18:1(11Z)/16:0) [extracellular] + Phosphate [cytoplasm]

16. Aminophospholipid translocase (pg1819Z160), extracellular (PG1819Z160t)
   ATP [cytoplasm] + H2O [cytoplasm] + Phosphatidylglycerol (1-(9Z)-octadecenoyl,2-hexadecanoyl, 18:1(9Z)/16:0) [cytoplasm] => ADP [cytoplasm] + H+ [cytoplasm] + Phosphatidylglycerol (1-(9Z)-octadecenoyl,2-hexadecanoyl, 18:1(9Z)/16:0) [extracellular] + Phosphate [cytoplasm]

17. Aminophospholipid translocase (pgp1819Z160), extracellular (PGP1819Z160t)
   ATP [cytoplasm] + H2O [cytoplasm] + Phosphatidylglycerophosphate (1-(9Z)-octadecenoyl,2-hexadecanoyl, 18:1(9Z)/16:0) [cytoplasm] => ADP [cytoplasm] + H+ [cytoplasm] + Phosphatidylglycerophosphate (1-(9Z)-octadecenoyl,2-hexadecanoyl, 18:1(9Z)/16:0) [extracellular] + Phosphate [cytoplasm]

18. Episterol reversible transport (EPISTt)
   Episterol [extracellular] => Episterol [cytoplasm]

19. Sodium proton antiporter  HNA is 11 (NAt3_1)
   H+ [extracellular] + Sodium [cytoplasm] => H+ [cytoplasm] + Sodium [extracellular]

20. Aminophospholipid translocase (pe1801835Z9Z12Z), extracellular (PE1801835Z9Z12Zt)
   ATP [cytoplasm] + H2O [cytoplasm] + Phosphatidylethanolamine (18:0/18:3(5Z,9Z,12Z)) [cytoplasm] => ADP [cytoplasm] + H+ [cytoplasm] + Phosphatidylethanolamine (18:0/18:3(5Z,9Z,12Z)) [extracellular] + Phosphate [cytoplasm]

21. Aminophospholipid translocase (pe1801845Z9Z12Z15Z), extracellular (PE1801845Z9Z12Z15Zt)
   ATP [cytoplasm] + H2O [cytoplasm] + Phosphatidylethanolamine (18:0/18:4(5Z,9Z,12Z,15Z)) [cytoplasm] => ADP [cytoplasm] + H+ [cytoplasm] + Phosphatidylethanolamine (18:0/18:4(5Z,9Z,12Z,15Z)) [extracellular] + Phosphate [cytoplasm]

22. Aminophospholipid translocase (pe18111Z1819Z), extracellular (PE18111Z1819Zt)
   ATP [cytoplasm] + H2O [cytoplasm] + Phosphatidylethanolamine (18:1(11Z)/18:1(9Z)) [cytoplasm] => ADP [cytoplasm] + H+ [cytoplasm] + Phosphatidylethanolamine (18:1(11Z)/18:1(9Z)) [extracellular] + Phosphate [cytoplasm]

23. Aminophospholipid translocase (pe18111Z1845Z9Z12Z15Z), extracellular (PE18111Z1845Z9Z12Z15Zt)
   ATP [cytoplasm] + H2O [cytoplasm] + Phosphatidylethanolamine (18:1(11Z)/18:4(5Z,9Z,12Z,15Z)) [cytoplasm] => ADP [cytoplasm] + H+ [cytoplasm] + Phosphatidylethanolamine (18:1(11Z)/18:4(5Z,9Z,12Z,15Z)) [extracellular] + Phosphate [cytoplasm]

24. Aminophospholipid translocase (pe1829Z12Z1835Z9Z12Z), extracellular (PE1829Z12Z1835Z9Z12Zt)
   ATP [cytoplasm] + H2O [cytoplasm] + Phosphatidylethanolamine (18:2(9Z,12Z)/18:3(5Z,9Z,12Z)) [cytoplasm] => ADP [cytoplasm] + H+ [cytoplasm] + Phosphatidylethanolamine (18:2(9Z,12Z)/18:3(5Z,9Z,12Z)) [extracellular] + Phosphate [cytoplasm]

25. Lanosterol reversible transport (LANOSTt)
   Lanosterol [extracellular] => Lanosterol [cytoplasm]

26. Aminophospholipid translocase (pail18111Z160), extracellular (PAIL18111Z160t)
   ATP [cytoplasm] + H2O [cytoplasm] + 1-Phosphatidyl-D-myo-inositol (1-(11Z)-octadecenoyl,2-hexadecanoyl, 18:1(11Z)/16:0) [cytoplasm] => ADP [cytoplasm] + H+ [cytoplasm] + 1-Phosphatidyl-D-myo-inositol (1-(11Z)-octadecenoyl,2-hexadecanoyl, 18:1(11Z)/16:0) [extracellular] + Phosphate [cytoplasm]

27. Aminophospholipid translocase (pe1819Z1835Z9Z12Z), extracellular (PE1819Z1835Z9Z12Zt)
   ATP [cytoplasm] + H2O [cytoplasm] + Phosphatidylethanolamine (18:1(9Z)/18:3(5Z,9Z,12Z)) [cytoplasm] => ADP [cytoplasm] + H+ [cytoplasm] + Phosphatidylethanolamine (18:1(9Z)/18:3(5Z,9Z,12Z)) [extracellular] + Phosphate [cytoplasm]

28. ATPase  cytosolic (ATPS), EC 3.6.3.3, 3.6.3.38, 3.6.3.28, 3.6.3.21, 3.6.3.32, 3.6.3.34, 3.6.3.31, 3.6.3.20, 3.6.3.47, 3.6.3.41, 3.6.4.3, 3.6.4.7, 3.6.3.51, 3.6.4.1, 3.6.4.11, 3.6.3.6, 3.6.3.26, 3.6.3.7, 3.6.3.4, 3.6.3.49, 3.6.4.6, 3.6.4.9, 3.6.3.11, 3.6.1.3, 3.6.3.22, 3.6.3.5, 3.6.3.29, 3.6.3.18, 3.6.3.42, 3.6.3.17, 3.6.3.44, 3.6.3.19, 3.6.3.2, 3.6.3.25, 3.6.3.14, 3.6.4.8, 3.6.3.43, 3.6.3.30, 3.6.3.23, 3.6.3.8, 3.6.3.37, 3.6.3.15, 3.6.3.48, 3.6.3.36, 3.6.3.12, 3.6.4.4, 3.6.3.27, 3.6.3.24, 3.6.3.52, 3.6.3.1, 3.6.4.5, 3.6.3.54, 3.6.3.39, 3.6.1.8, 3.6.4.13, 3.6.3.10, 3.6.3.16, 3.6.1.15, 3.6.1.5, 3.6.4.2, 3.6.3.33, 3.6.3.50, 3.6.3.35, 3.6.4.12, 3.6.3.9, 3.6.3.40, 3.6.4.10, 3.6.3.53, 3.6.3.46
   ATP [cytoplasm] + H2O [cytoplasm] => ADP [cytoplasm] + H+ [extracellular] + Phosphate [cytoplasm]
   Genes: Eint_020020 or Eint_050040 or Eint_110390 or Eint_110710

29. H2O transport via diffusion (H2Ot)
   H2O [extracellular] => H2O [cytoplasm]

30. Ca ATPase (CAATPS_1)
   ATP [cytoplasm] + Calcium [cytoplasm] + H2O [cytoplasm] => ADP [cytoplasm] + Calcium [extracellular] + H+ [extracellular] + Phosphate [cytoplasm]

31. Zinc (Zn2+)-Iron (Fe2+) Permease (Zip), Tcdb:2.A.55.2.3 (r2073_1)
   H+ [extracellular] + Zinc [extracellular] => H+ [cytoplasm] + Zinc [cytoplasm]

32. Ferrous iron uptake (GTP-dependent), plasma membrane (FE2GTPabc)
   Fe2+ [extracellular] + GTP [cytoplasm] + H2O [cytoplasm] => Fe2+ [cytoplasm] + GDP [cytoplasm] + H+ [cytoplasm] + Phosphate [cytoplasm]

33. L-asparate transport via proton symport (3 H) (ASPt2_3)
   L-Aspartate [extracellular] + 3 H+ [extracellular] => L-Aspartate [cytoplasm] + 3 H+ [cytoplasm]

34. ATP-binding Cassette (ABC) TCDB:3.A.1.208.15 (r1530)
   ATP [cytoplasm] + Reduced glutathione [cytoplasm] + H2O [cytoplasm] => ADP [cytoplasm] + Reduced glutathione [extracellular] + H+ [cytoplasm] + Phosphate [cytoplasm]

35. Uptake of Hexadecanoate by the enterocytes (PALFATPtc), EC 6.2.1.3
   ATP [cytoplasm] + CoA [cytoplasm] + Hexadecanoate (n-C16:0) [extracellular] => AMP [cytoplasm] + Palmitoyl-CoA (n-C16:0CoA) [cytoplasm] + Diphosphate [cytoplasm]

36. Ferric iron updtake (oxidizing), plasma membrane (FEROt), EC 1.16.3.1
   4 Fe2+ [extracellular] + 4 H+ [extracellular] + O2 [extracellular] => 4 Iron (Fe3+) [cytoplasm] + 2 H2O [extracellular]

37. Heme Transport by ABCg2 (PHEMEABCte)
   ATP [cytoplasm] + H2O [cytoplasm] + Protoheme C34H30FeN4O4 [cytoplasm] => ADP [cytoplasm] + H+ [cytoplasm] + Protoheme C34H30FeN4O4 [extracellular] + Phosphate [cytoplasm]

38. Aspartate transport via proton symport (2 H) (ASPt2_2)
   L-Aspartate [extracellular] + 2 H+ [extracellular] => L-Aspartate [cytoplasm] + 2 H+ [cytoplasm]

39. Transport of IMP (IMPtr)
   IMP [extracellular] => IMP [cytoplasm]

40. L-glutamate secretion via secretory vesicle (ATP driven) (GLUVESSEC), EC 3.6.3.21
   ATP [cytoplasm] + L-Glutamate [cytoplasm] + H2O [cytoplasm] => ADP [cytoplasm] + L-Glutamate [extracellular] + H+ [cytoplasm] + Phosphate [cytoplasm]

41. Transport of Leucylleucine by the apical PEPT1 amino acid transporters across the brush border cells of the enterocytes of the intestine and renal cells (LEULEUPEPT1tc)
   H+ [extracellular] + Leucylleucine [extracellular] => H+ [cytoplasm] + Leucylleucine [cytoplasm]

42. Transport of ArgSerSer, Extracellular (ARGSERSERt)
   Arginyl-Seryl-Serine [extracellular] + H+ [extracellular] => Arginyl-Seryl-Serine [cytoplasm] + H+ [cytoplasm]

43. Transport of LeuLeuTrp, Extracellular (LEULEUTRPt)
   H+ [extracellular] + Leucyl-Leucyl-Tryptophan [extracellular] => H+ [cytoplasm] + Leucyl-Leucyl-Tryptophan [cytoplasm]

44. Hydrogen peroxide transport via diffusion (H2O2t)
   Hydrogen peroxide [extracellular] <=> Hydrogen peroxide [cytoplasm]

45. Transport of IleArgIle, Extracellular (ILEARGILEt)
   H+ [extracellular] + Isoleucyl-Arginyl-Isoleucine [extracellular] => H+ [cytoplasm] + Isoleucyl-Arginyl-Isoleucine [cytoplasm]

46. Transport of ValLeuPhe, Extracellular (VALLEUPHEt)
   H+ [extracellular] + Valyl-Leucyl-Phenylalanine [extracellular] => H+ [cytoplasm] + Valyl-Leucyl-Phenylalanine [cytoplasm]

47. Transport of LysLysLys, Extracellular (LYSLYSLYSt)
   H+ [extracellular] + Lysyl-Lysyl-Lysine [extracellular] => H+ [cytoplasm] + Lysyl-Lysyl-Lysine [cytoplasm]

48. O2 transport  diffusion (O2t)
   O2 [extracellular] <=> O2 [cytoplasm]

49. Oxidized glutathione irreversible uniport (GTHOXti)
   Oxidized glutathione [extracellular] => Oxidized glutathione [cytoplasm]

50. Transport of HisLysIle, Extracellular (HISLYSILEt)
   H+ [extracellular] + Histidyl-Lysyl-Isoleucine [extracellular] => H+ [cytoplasm] + Histidyl-Lysyl-Isoleucine [cytoplasm]

51. Sulfite transport  efflux  cytosol to extracellular (SO3ti)
   Sulfite [cytoplasm] => Sulfite [extracellular]

52. Transport of LystyrIle, Extracellular (LYSTYRILEt)
   H+ [extracellular] + Lysyl-Tyrosyl-Isoleucine [extracellular] => H+ [cytoplasm] + Lysyl-Tyrosyl-Isoleucine [cytoplasm]

53. CO2 transporter via diffusion (CO2t)
   CO2 [extracellular] <=> CO2 [cytoplasm]

54. Active transport (r1162)
   ATP [cytoplasm] + H2O [cytoplasm] + Sulfate [cytoplasm] => ADP [cytoplasm] + H+ [cytoplasm] + Phosphate [cytoplasm] + Sulfate [extracellular]

55. Sulfate transport via bicarbonate countertransport (SO4HCOtex)
   2 Bicarbonate [cytoplasm] + Sulfate [extracellular] => 2 Bicarbonate [extracellular] + Sulfate [cytoplasm]